Fatty Acid Metabolism in an organism or community that the file does not name
Subsystem of VcorneaeATCC50505 (maureencarey/paradigm), a genome-scale metabolic model of an organism or community that the file does not name. It holds 4 reactions and 1 gene.
The model file names no subsystems; reactions are grouped by the subsystem or pathway that their identifiers have in BiGG, VMH, KEGG or MetaCyc, so a group may be only a fragment of its pathway.

- ATP + Coniferonic acid (18:4(5Z,9Z,12Z,15Z)) + CoA -> AMP + Coniferonyl-coa + H+ + Diphosphate in the cytoplasm. Coniferonic acid:CoA ligase (AMP-forming), encoded by VICG_00055-t26_1-p1. MetaNetX MNXR96442.
- ATP + CoA + Tetradecenoate (n-C14:1) -> AMP + Diphosphate + Tetradecenoyl-CoA (n-C14:1CoA) in the cytoplasm. Fatty acid  CoA ligase  tetradecenoate (EC 6.2.1.3), encoded by VICG_00055-t26_1-p1. MetaNetX MNXR99148.
- ATP + CoA + Pinolenic acid (18:3(5Z,9Z,12Z)) -> AMP + Pinolenyl-coa + Diphosphate in the cytoplasm. Pinolenic acid:CoA ligase (AMP-forming), encoded by VICG_00055-t26_1-p1. MetaNetX MNXR102318.
- ATP + CoA + Dodecanoate (n-C12:0) -> AMP + Dodecanoyl-CoA (n-C12:0CoA) + Diphosphate in the cytoplasm. Long-Chain-Fatty-Acid Coenzyme A Ligase, no gene assigned.